Methionine Metabolism in Blautia obeum ATCC 29174
Subsystem of EMBL GEMs Blautia obeum ATCC 29174, a genome-scale metabolic model of Blautia obeum ATCC 29174. It holds 10 reactions and 7 genes.
The model file names no subsystems; reactions are grouped by the subsystem or pathway that their identifiers have in BiGG, VMH, KEGG or MetaCyc, so a group may be only a fragment of its pathway.

- Acetyl-CoA + L-Homoserine ⇌ CoA + O Acetyl L homoserine in the cytosol. Homoserine O trans acetylase (EC 2.3.1.31), encoded by NQ503_RS10500 or metA.
- Hydrogen sulfide + O Acetyl L homoserine → Acetate + H+ + L-Homocysteine in the cytosol. O acetylhomoserine  thiol  lyase (EC 2.5.1.49), encoded by NQ503_RS10500 or NQ503_RS10455 or NQ503_RS16355.
- 5-Methyltetrahydrofolate + L-Homocysteine → H+ + L-Methionine + 5,6,7,8-Tetrahydrofolate in the cytosol. Methionine synthase (EC 2.1.1.13), encoded by NQ503_RS10780.
- ATP + H2O + L-Methionine → S-Adenosyl-L-methionine + Phosphate + Diphosphate in the cytosol. Methionine adenosyltransferase (EC 2.5.1.6), no gene assigned.
- S-Adenosyl-L-methionine + Cytosine ⇌ S-Adenosyl-L-homocysteine + H+ + 5-Methylcytosine in the cytosol. Cytosine 5 methyltransferase (EC 2.1.1.37), no gene assigned.
- S-Adenosyl-L-homocysteine + H2O → Adenine + S-Ribosyl-L-homocysteine in the cytosol. S-adenosylhomocysteine nucleosidase (EC 3.2.2.9), encoded by NQ503_RS02240.
- S-Ribosyl-L-homocysteine → 4,5-dihydroxy-2,3-pentanedione + L-Homocysteine in the cytosol. S-ribosylhomocysteine cleavage enzyme (EC 4.4.1.21), encoded by NQ503_RS07000.
- 4,5-dihydroxy-2,3-pentanedione → H2O + 4-hydroxy-5-methyl-3(2H)-furanone in the cytosol. 4,5-dihydroxy-2,3-pentanedione cyclization (spontaneous), spontaneous (no gene).
- L-Homoserine + Succinyl-CoA → CoA + O-Succinyl-L-homoserine in the cytosol. Homoserine O-succinyltransferase (EC 2.3.1.46), encoded by metA.
- Hydrogen sulfide + O-Succinyl-L-homoserine → H+ + L-Homocysteine + Succinate in the cytosol. O-succinylhomoserine lyase (H2S) (EC 2.5.1.48), encoded by NQ503_RS10500.

Genes: NQ503_RS02240, NQ503_RS10500, NQ503_RS10455, NQ503_RS16355, metA, NQ503_RS10780, NQ503_RS07000